# Two-component system - Candidatus Moranella endobia PCVAL
KEGG pathway meo02020
Organism: Candidatus Moranella endobia PCVAL (Prokaryotes > Bacteria > Enterobacteria > Moranella)
Projected from a reference pathway through KEGG orthologs, so not all of it need apply to this organism.
Only part of this genome's gene assignments is listed here.
Class: Environmental Information Processing > Signal transduction

Two-component signal transduction systems enable bacteria to sense, respond, and adapt to changes in their environment or in their intracellular state. Each two-component system consists of a sensor protein-histidine kinase (HK) and a response regulator (RR). In the prototypical two-component pathway, the sensor HK phosphorylates its own conserved His residue in response to a signal(s) in the environment. Subsequently, the phosphoryl group of HK is transferred onto a specific Asp residue on the RR. The activated RR can then effect changes in cellular physiology, often by regulating gene expression. Two-component pathways thus often enable cells to sense and respond to stimuli by inducing changes in transcription.

Genes
* ybgT (MPC_038): cytochrome bd-I ubiquinol oxidase subunit X [K00424; EC 7.1.1.7]
* cydA (MPC_040): cytochrome bd ubiquinol oxidase subunit I [K00425; EC 7.1.1.7]
* cydB (MPC_039): cytochrome bd ubiquinol oxidase subunit II [K00426; EC 7.1.1.7]
* csrA (MPC_003): carbon storage regulator [K03563]
* cpxR (MPC_111): two-component system, OmpR family, response regulator CpxR [K07662]
* ompF (MPC_410): Outer membrane protein F [K09475]
